AGORA2 Clostridium sp M62 1: Arginine and proline metabolism
Organism: Clostridium sp M62 1
15 reactions and 20 genes.

reaction | equation | compartment | EC | gene rule | PMID
Adenosylmethionine Decarboxylase | S-Adenosyl-L-methionine + H+ ⇌ S-Adenosylmethioninamine + CO2 | cytosol | 4.1.1.50 | 411486.3.peg.3109 | -
allophanate hydrolase | Allophanate + H2O + 3 H+ → 2 CO2 + 2 Ammonium | cytosol | 3.5.1.54 | 411486.3.peg.2246 and 411486.3.peg.2247 | -
amidase | 4-Guanidinobutanamide + H2O → 4-Guanidinobutanoate + Ammonium | cytosol | 3.5.1.4 | 411486.3.peg.2580 | -
amidase | H2O + 2-Phenylacetamide → Ammonium + phenylacetate | cytosol | 3.5.1.4 | 411486.3.peg.2580 | -
amidase | Acetamide + H2O → Acetate + Ammonium | cytosol | 3.5.1.4 | 411486.3.peg.2580 | -
amidase | Acrylamide + H2O → acrylate + Ammonium | cytosol | 3.5.1.4 | 411486.3.peg.2580 | -
arginine decarboxylase | L-arginine + H+ → agmatinium(2+) + CO2 | cytosol | 4.1.1.19 | 411486.3.peg.1859 or 411486.3.peg.3108 | -
agmatinase | agmatinium(2+) + H2O → Putrescine + Urea | cytosol | 3.5.3.11 | 411486.3.peg.3106 | -
L-Erythro-4-Hydroxyglutamate:2-Oxoglutarate Aminotransferase | 2-Oxoglutarate + erythro-4-hydroxy-L-glutamate(1-) → 4-hydroxy-2-oxoglutarate(2-) + L-glutamate | cytosol | 2.6.1.1 | 411486.3.peg.1036 or 411486.3.peg.2129 or 411486.3.peg.2357 or 411486.3.peg.3099 or 411486.3.peg.3308 or 411486.3.peg.671 | -
2-dehydro-3-deoxy-phosphogluconate aldolase | 4-hydroxy-2-oxoglutarate(2-) ⇌ glyoxylate + Pyruvate | cytosol | 4.1.2.14 | 411486.3.peg.3097 or 411486.3.peg.3410 | -
glutamate 5-kinase | ATP + L-glutamate → ADP + L-Glutamate 5-phosphate | cytosol | 2.7.2.11 | 411486.3.79.peg | -
Glutamate-5-semialdehyde dehydrogenase, reversible | L-Glutamate 5-phosphate + H+ + NADPH ⇌ L-Glutamate 5-semialdehyde + NADP+ + phosphate | cytosol | 1.2.1.41 | 411486.3.76.peg | -
methylthioadenosine nucleosidase | 5-Methylthioadenosine + H2O → 5-Methylthio-D-ribose + Adenine | cytosol | 3.2.2.16 | 411486.3.peg.1742 or 411486.3.peg.2118 | -
L-ProlineNADP+ 5-oxidoreductase | NADP+ + L-proline ⇌ 1-Pyrroline-5-carboxylate + 2 H+ + NADPH | cytosol | 1.5.1.2 | 411486.3.peg.1263 | -
L-ProlineNAD+ 5-Oxidoreductase | NAD+ + L-proline → 1-Pyrroline-5-carboxylate + 2 H+ + NADH | cytosol | 1.5.1.2, 1.5.99.8 | 411486.3.peg.1263 | -